Organism: Rattus norvegicus
Category: Metabolic

Summary
A triglyceride (TG, triacylglycerol, TAG, or triacylglyceride) is an ester derived from glycerol and three fatty acids. Triglycerides are the main constituents of body fat in humans and other animals, as well as vegetable fat. They are also present in the blood to enable the bidirectional transference of adipose fat and blood glucose from the liver, and are a major component of human skin oils (Wikipedia). De novo biosynthesis of triglycerides is also known as the phosphatidic acid pathway, and it is mainly associated with the liver and adipose tissue. All membrane-localized enzymes are coloured dark green in the image. First, dihydroxyacetone phosphate (or glycerone phosphate) from glycolysis is used by the cytosolic enzyme glycerol-3-phosphate dehydrogenase [NAD(+)] to synthesize sn-glycerol 3-phosphate. Second, the mitochondrial outer membrane enzyme glycerol-3-phosphate acyltransferase esterifies an acyl-group to the sn-1 position of sn-glycerol 3-phosphate to form 1-acyl-sn-glycerol 3-phosphate (lysophosphatidic acid or LPA). The next three steps are localized to the endoplasmic reticulum membrane. The enzyme 1-acyl-sn-glycerol-3-phosphate acyltransferase converts LPA into phosphatidic acid (1,2-diacyl-sn-glycerol 3-phosphate) by esterifying an acyl-group to the sn-2 position of the glycerol backbone. Next, magnesium-dependent phosphatidate phosphatase catalyzes the conversion of phosphatidic acid into diacylglycerol. Last, the enzyme diacylglycerol O-acyltransferase synthesizes triacylglycerol from diacylglycerol and a fatty acyl-CoA.

Reactions
1. NADH + Dihydroxyacetone phosphate + Hydrogen Ion => NAD + Glycerol 3-phosphate; catalysed by Glycerol-3-phosphate dehydrogenase [NAD(+)], cytoplasmic (Gpd1l)
2. Isoeicosanoyl-CoA + Glycerol 3-phosphate => Coenzyme A + LPA(i-20:0/0:0); catalysed by Glycerol-3-phosphate acyltransferase 2, mitochondrial (Gpat2)
3. Transport: LPA(i-20:0/0:0) [Mitochondrial Outer Membrane] => LPA(i-20:0/0:0) [Endoplasmic Reticulum Membrane]
4. LPA(i-20:0/0:0) + Palmityl-CoA => Coenzyme A + PA(i-20:0/16:0); catalysed by 1-acylglycerol-3-phosphate O-acyltransferase 1
5. PA(i-20:0/16:0) + Water => DG(i-20:0/16:0/0:0) + Phosphate; catalysed by Lipin 2
6. Nonadecanoyl-CoA + DG(i-20:0/16:0/0:0) => Coenzyme A + TG(i-20:0/16:0/19:0); catalysed by Diacylglycerol O-acyltransferase (Dgat1)

Linked pathways
Glycolysis via Dihydroxyacetone phosphate

Proteins
Glycerol-3-phosphate dehydrogenase [NAD(+)] (Gpd1l, D3ZAP9); Glycerol-3-phosphate acyltransferase 2, mitochondrial (Gpat2, D3ZI76); 1-acylglycerol-3-phosphate O-acyltransferase 1; Lipin 2; Diacylglycerol O-acyltransferase 1 (Dgat1, Q9ERM3)

Metabolites
Coenzyme A; DG(i-20:0/16:0/0:0); Dihydroxyacetone phosphate; Glycerol 3-phosphate; Hydrogen Ion; Isoeicosanoyl-CoA; LPA(i-20:0/0:0); NAD; NADH; Nonadecanoyl-CoA; PA(i-20:0/16:0); Palmityl-CoA; Phosphate; TG(i-20:0/16:0/19:0); Water

Pathway: De Novo Triacylglycerol Biosynthesis TG(i-20:0/16:0/19:0) (SMP0107387, PW108428)